D-Glutamine and D-glutamate metabolism in Streptococcus sp. 1643
Subsystem of 2576376.3 (emmamglass/Bacterial_Pathogens_GENRE_Database), a genome-scale metabolic model of Streptococcus sp. 1643. It holds 3 reactions and 4 genes.
The model file names no subsystems; reactions are grouped by the subsystem or pathway that their identifiers have in BiGG, VMH, KEGG or MetaCyc, so a group may be only a fragment of its pathway.
The model names genes by KEGG entries, such as sor:SOR_0666. These are probably homologs, not this organism's own genes.

1. UDP-N-acetylmuramate:L-alanine ligase (ADP-forming), EC 6.3.2.8
   L-Alanine + UDP-MurNAc + ATP -> UDP-N-acetylmuramoyl-L-alanine + ADP + Phosphate + H+  (cytosol)
   Genes: sor:SOR_0666 or mfv:Mfer_0336

2. UDP-N-acetylmuramoyl-L-alanine:D-glutamate ligase(ADP-forming), EC 6.3.2.9
   UDP-N-acetylmuramoyl-L-alanine + ATP + D-Glutamate -> UDP-N-acetylmuramoyl-L-alanyl-D-glutamate + ADP + Phosphate + H+  (cytosol)
   Genes: stv:V470_06880

3. Glutamate Racemase, EC 5.1.1.3
   L-Glutamate <-> D-Glutamate  (cytosol)
   Genes: sor:SOR_0346

Genes: sor:SOR_0666, mfv:Mfer_0336, sor:SOR_0346, stv:V470_06880